Histidine metabolism in an organism or community that the file does not name
Subsystem of B_longum_subsp_longum (behzadk/ParaGEM), a genome-scale metabolic model of an organism or community that the file does not name. It holds 14 reactions and 10 genes.
The model file names no subsystems; reactions are grouped by the subsystem or pathway that their identifiers have in BiGG, VMH, KEGG or MetaCyc, so a group may be only a fragment of its pathway.

reaction | equation | compartment | EC | gene rule | PMID
FORGLUIH | 2 H+ + H2O + N-Formimidoyl-L-glutamate -> Ammonia + N-Formyl-L-glutamate | cytosol | 3.5.3.13 | - | -
N-Formyl-L-glutamate amidohydrolase | H2O + N-Formyl-L-glutamate -> Formate + L-Glutamate + 2 H+ | cytosol | 3.5.1.68 | - | -
Histidinol-phosphate transaminase | L-Glutamate + 3-(Imidazol-4-yl)-2-oxopropyl phosphate -> 2-Oxoglutarate + L-Histidinol phosphate | cytosol | 2.6.1.9 | DSM20219_02000 | -
Histidinol-phosphatase | H2O + L-Histidinol phosphate -> L-Histidinol + Phosphate | cytosol | 3.1.3.15 | - | -
Histidinol dehydrogenase | H2O + L-Histidinol + 2 NAD+ -> 3 H+ + L-Histidine + 2 NADH | cytosol | 1.1.1.23 | DSM20219_02001 | -
Histidase r | L-Histidine -> Ammonium + Urocanate | cytosol | 4.3.1.3 | DSM20219_00144 | -
Urocanase | H2O + Urocanate -> 4-Imidazolone-5-propanoate | cytosol | 4.2.1.49 | - | -
Phosphoribosylpyrophosphate synthetase | ATP + Alpha-D-Ribose 5-phosphate <-> AMP + H+ + 5-Phospho-alpha-D-ribose 1-diphosphate | cytosol | 2.7.6.1 | DSM20219_01604 | -
ATP phosphoribosyltransferase | ATP + 5-Phospho-alpha-D-ribose 1-diphosphate -> Diphosphate + 1-(5-Phosphoribosyl)-ATP | cytosol | 2.4.2.17 | DSM20219_01375 | -
Phosphoribosyl-ATP pyrophosphatase | H2O + 1-(5-Phosphoribosyl)-ATP -> H+ + Diphosphate + 1-(5-Phosphoribosyl)-AMP | cytosol | 3.6.1.31 | DSM20219_01376 | -
Phosphoribosyl-AMP cyclohydrolase | H2O + 1-(5-Phosphoribosyl)-AMP -> 1-(5-Phosphoribosyl)-5-[(5-phosphoribosylamino)methylideneamino]imidazole-4-carboxamide | cytosol | 3.5.4.19 | DSM20219_01075 | -
1-(5-phosphoribosyl)-5-[(5-phosphoribosylamino)methylideneamino)imidazole-4-carboxamide isomerase | 1-(5-Phosphoribosyl)-5-[(5-phosphoribosylamino)methylideneamino]imidazole-4-carboxamide <-> 5-[(5-phospho-1-deoxyribulos-1-ylamino)methylideneamino]-1-(5-phosphoribosyl)imidazole-4-carboxamide | cytosol | 5.3.1.16 | DSM20219_01996 | -
Imidazole-glycerol-3-phosphate synthase | L-Glutamine + 5-[(5-phospho-1-deoxyribulos-1-ylamino)methylideneamino]-1-(5-phosphoribosyl)imidazole-4-carboxamide -> 5-Amino-1-(5-Phospho-D-ribosyl)imidazole-4-carboxamide + D-erythro-1-(Imidazol-4-yl)glycerol 3-phosphate + L-Glutamate + H+ | cytosol | 4.1.3.- | DSM20219_01076 | -
Imidazoleglycerol-phosphate dehydratase | D-erythro-1-(Imidazol-4-yl)glycerol 3-phosphate -> H2O + 3-(Imidazol-4-yl)-2-oxopropyl phosphate | cytosol | 4.2.1.19 | DSM20219_01999 | -

Genes: DSM20219_01375, DSM20219_00144, DSM20219_02001, DSM20219_02000, DSM20219_01076, DSM20219_01999, DSM20219_01075, DSM20219_01376, DSM20219_01996, DSM20219_01604